One subsystem of Path2Models BMID000000140977, a genome-scale metabolic model of Mycobacterium avium (strain 104): 23 reactions and 37 genes.
The model assigns no subsystems; reactions are grouped by the KEGG pathway of their KEGG reaction, so a group may be only a fragment of its pathway. Arrows are two-way because the pipeline did not curate directions.

- D-fructofuranose 1,6-bisphosphate(4-) ⇌ D-glyceraldehyde 3-phosphate + glycerone phosphate in the intracellular. D-fructose-1,6-bisphosphate D-glyceraldehyde-3-phosphate-lyase (glycerone-phosphate-forming) (EC 4.1.2.13), encoded by MAV_5271 or MetaCyc_GH3Y_5271_MONOMER.
- D-glyceraldehyde 3-phosphate + acetaldehyde ⇌ 2-deoxy-D-ribofuranose 5-phosphate(2-) in the intracellular. 2-deoxy-D-ribose-5-phosphate acetaldehyde-lyase (D-glyceraldehyde-3-phosphate-forming) (EC 4.1.2.4), encoded by MAV_4672 or MetaCyc_GH3Y_4672_MONOMER.
- H(+) + 2-deoxy-D-ribofuranose 5-phosphate(2-) + ADP ⇌ ATP + Deoxyribose in the intracellular. R02750 (EC 2.7.1.15), encoded by MAV_0347 or MAV_1743.
- 2-deoxy-alpha-D-ribose 1-phosphate(2-) ⇌ 2-deoxy-D-ribofuranose 5-phosphate(2-) in the intracellular. 2-deoxy-D-ribose 1-phosphate 1,5-phosphomutase (EC 5.4.2.7), no gene assigned.
- sedoheptulose 7-phosphate(2-) + D-glyceraldehyde 3-phosphate ⇌ D-xylulose 5-phosphate(2-) + D-ribose 5-phosphate in the intracellular. Sedoheptulose-7-phosphate:D-glyceraldehyde-3-phosphate glycolaldehyde transferase (EC 2.2.1.1), encoded by MAV_3327 or MetaCyc_GH3Y_3327_MONOMER.
- H(+) + AMP + 5-phosphoribosyl diphosphate ⇌ ATP + D-ribose 5-phosphate in the intracellular. ATP:D-ribose-5-phosphate diphosphotransferase (EC 2.7.6.1), encoded by MAV_1156 or MetaCyc_GH3Y_1156_MONOMER.
- H(+) + ADP + D-ribose 5-phosphate ⇌ ATP + beta-D-ribose in the intracellular. ATP:D-ribose 5-phosphotransferase (EC 2.7.1.15), encoded by MAV_0347 or MAV_1743.
- D-ribulose 5-phosphate(2-) ⇌ D-ribose 5-phosphate in the intracellular. D-ribose-5-phosphate aldose-ketose-isomerase (EC 5.3.1.20, 5.3.1.6), encoded by MAV_1707 or MetaCyc_GH3Y_1707_MONOMER.
- D-xylulose 5-phosphate(2-) ⇌ D-ribulose 5-phosphate(2-) in the intracellular. D-Ribulose-5-phosphate 3-epimerase (EC 5.1.3.1), encoded by MAV_3370 or MetaCyc_GH3Y_3370_MONOMER.
- CO(2) + D-ribulose 5-phosphate(2-) + NADPH ⇌ 6-phosphonatooxy-D-gluconate + NADP(+) in the intracellular. 6-phospho-D-gluconate:NADP+ 2-oxidoreductase (decarboxylating) (EC 1.1.1.-, 1.1.1.44), encoded by MAV_1253 or MAV_2871 or MetaCyc_GH3Y_1253_MONOMER or MetaCyc_GH3Y_2871_MONOMER or MetaCyc_GH3Y_917_MONOMER or MetaCyc_GH3Y_1928_MONOMER.
- H2O + 6-O-phosphono-D-glucono-1,5-lactone ⇌ H(+) + 6-phosphonatooxy-D-gluconate in the intracellular. 6-Phospho-D-glucono-1,5-lactone lactonohydrolase (EC 3.1.1.31), encoded by MAV_3331 or MetaCyc_GH3Y_3331_MONOMER.
- H(+) + 6-O-phosphono-D-glucono-1,5-lactone + NADPH ⇌ NADP(+) + beta-D-glucose 6-phosphate(2-) in the intracellular. D-glucose-6-phosphate:NADP+ 1-oxidoreductase (EC 1.1.1.49), encoded by MAV_1252 or MAV_2733 or MAV_3329 or MetaCyc_GH3Y_1252_MONOMER or MetaCyc_GH3Y_2733_MONOMER or MetaCyc_GH3Y_3329_MONOMER.
- alpha-D-glucose 6-phosphate(2-) ⇌ beta-D-glucose 6-phosphate(2-) in the intracellular. alpha-D-Glucose 6-phosphate ketol-isomerase (EC 5.1.3.15, 5.3.1.9), encoded by MAV_1068.
- H(+) + 2-dehydro-D-gluconate + NADPH ⇌ D-gluconate + NADP(+) in the intracellular. D-gluconate:NADP+ 2-oxidoreductase (EC 1.1.1.215), no gene assigned.
- D-xylulose 5-phosphate(2-) + D-erythrose 4-phosphate(2-) ⇌ D-glyceraldehyde 3-phosphate + beta-D-fructofuranose 6-phosphate(2-) in the intracellular. D-Fructose 6-phosphate:D-glyceraldehyde-3-phosphate glycolaldehyde transferase (EC 2.2.1.1), encoded by MAV_3327 or MetaCyc_GH3Y_3327_MONOMER.
- D-erythrose 4-phosphate(2-) + beta-D-fructofuranose 6-phosphate(2-) ⇌ sedoheptulose 7-phosphate(2-) + D-glyceraldehyde 3-phosphate in the intracellular. sedoheptulose-7-phosphate:D-glyceraldehyde-3-phosphate glyceronetransferase (EC 2.2.1.2), encoded by MAV_3328 or MetaCyc_GH3Y_3328_MONOMER.
- H2O + acetyl phosphate(2-) + D-glyceraldehyde 3-phosphate ⇌ D-xylulose 5-phosphate(2-) + phosphate in the intracellular. D-Xylulose 5-phosphate D-glyceraldehyde-3-phosphate-lyase (adding phosphate; acetyl-phosphate-forming) (EC 4.1.2.22, 4.1.2.9), encoded by MetaCyc_GH3Y_2855_MONOMER.
- H(+) + D-fructofuranose 1,6-bisphosphate(4-) + ADP ⇌ ATP + beta-D-fructofuranose 6-phosphate(2-) in the intracellular. ATP:D-fructose-6-phosphate 1-phosphotransferase (EC 2.7.1.11), encoded by MAV_3858 or MAV_1222 or MetaCyc_GH3Y_3858_MONOMER.
- H2O + D-fructofuranose 1,6-bisphosphate(4-) ⇌ beta-D-fructofuranose 6-phosphate(2-) + phosphate in the intracellular. D-Fructose-1,6-bisphosphate 1-phosphohydrolase (EC 3.1.3.11), encoded by MAV_1222 or MAV_3858 or MetaCyc_GH3Y_1222_MONOMER.
- beta-D-fructofuranose 6-phosphate(2-) ⇌ alpha-D-glucose 6-phosphate(2-) in the intracellular. alpha-D-Glucose 6-phosphate ketol-isomerase (EC 5.3.1.9), encoded by MAV_1068 or MetaCyc_GH3Y_1068_MONOMER.
- H(+) + AMP + D-fructofuranose 1,6-bisphosphate(4-) ⇌ ADP + beta-D-fructofuranose 6-phosphate(2-) in the intracellular. ADP:D-fructose-6-phosphate 1-phosphotransferase (EC 2.7.1.146), encoded by MAV_1222 or MAV_3858.
- H(+) + 2-dehydro-3-deoxy-6-phosphonato-D-gluconate(3-) + ADP ⇌ ATP + 2-dehydro-3-deoxy-D-gluconate in the intracellular. ATP:2-dehydro-3-deoxy-D-gluconate 6-phosphotransferase (EC 2.7.1.45), no gene assigned.
- H(+) + 2-phospho-D-glycerate + ADP ⇌ D-glycerate + ATP in the intracellular. ATP:(R)-glycerate 2-phosphotransferase (EC 2.7.1.165, 2.7.1.31), no gene assigned.

Genes: MAV_5271, MetaCyc_GH3Y_5271_MONOMER, MAV_3858, MAV_1222, MetaCyc_GH3Y_3858_MONOMER, MetaCyc_GH3Y_1222_MONOMER, MAV_1068, MetaCyc_GH3Y_1068_MONOMER, MAV_0347, MAV_1743, MAV_4672, MetaCyc_GH3Y_4672_MONOMER, MAV_1156, MetaCyc_GH3Y_1156_MONOMER, MAV_3327, MetaCyc_GH3Y_3327_MONOMER, MAV_1707, MetaCyc_GH3Y_1707_MONOMER, MAV_3370, MetaCyc_GH3Y_3370_MONOMER, MAV_1253, MAV_2871, MetaCyc_GH3Y_1253_MONOMER, MetaCyc_GH3Y_2871_MONOMER, MetaCyc_GH3Y_917_MONOMER, MetaCyc_GH3Y_1928_MONOMER, MAV_3331, MetaCyc_GH3Y_3331_MONOMER, MAV_1252, MAV_2733, MAV_3329, MetaCyc_GH3Y_1252_MONOMER, MetaCyc_GH3Y_2733_MONOMER, MetaCyc_GH3Y_3329_MONOMER, MAV_3328, MetaCyc_GH3Y_3328_MONOMER, MetaCyc_GH3Y_2855_MONOMER

Subsystem: Pentose phosphate pathway